One subsystem of Path2Models BMID000000141083, a genome-scale metabolic model of Veillonella parvula (strain ATCC 10790 / DSM 2008 / JCM 12972 / Te3): 27 reactions and 22 genes.
The model assigns no subsystems; reactions are grouped by the KEGG pathway of their KEGG reaction, so a group may be only a fragment of its pathway. Arrows are two-way because the pipeline did not curate directions.

reaction | equation | compartment | EC | gene rule | PMID
dihydrofolate:NAD+ oxidoreductase | H(+) + NADH(2-) + folate <-> dihydrofolate(2-) + NAD(+) | intracellular | 1.5.1.3 | Vpar_1384 | -
5,6,7,8-tetrahydrofolate:NAD+ oxidoreductase | H(+) + NADH(2-) + dihydrofolate(2-) <-> (6S)-5,6,7,8-tetrahydrofolate + NAD(+) | intracellular | 1.5.1.3 | Vpar_1384 | -
5,6,7,8-tetrahydrofolate:NAD+ oxidoreductase | 2 H(+) + 2 NADH(2-) + folate <-> (6S)-5,6,7,8-tetrahydrofolate + 2 NAD(+) | intracellular | 1.5.1.3 | Vpar_1384 | -
5,6,7,8-tetrahydrofolate:NADP+ oxidoreductase | H(+) + dihydrofolate(2-) + NADPH <-> NADP(+) + (6S)-5,6,7,8-tetrahydrofolate | intracellular | 1.5.1.3 | Vpar_1384 or MetaCyc_GHOS_1578_MONOMER | -
dihydrofolate:NADP+ oxidoreductase | H(+) + NADPH + folate <-> dihydrofolate(2-) + NADP(+) | intracellular | 1.5.1.3 | Vpar_1384 | -
7,8-dihydropteroate:L-glutamate ligase (ADP-forming) | H(+) + dihydrofolate(2-) + ADP + phosphate <-> ATP + L-glutamate + 7,8-dihydropteroate | intracellular | 6.3.2.12, 6.3.2.17 | Vpar_1251 or MetaCyc_GHOS_1283_MONOMER | -
2-amino-4-hydroxy-6-hydroxymethyl-7,8-dihydropteridine-diphosphate:4-aminobenzoate 2-amino-4-hydroxydihydropteridine-6-methenyltransferase | 2-Amino-4-hydroxy-6-hydroxymethyl-7,8-dihydropteridine diphosphate + 4-aminobenzoate <-> diphosphate(3-) + 7,8-dihydropteroate | intracellular | 2.5.1.15 | Vpar_0494 or MetaCyc_GHOS_511_MONOMER | -
2-amino-4-hydroxy-6-hydroxymethyl-7,8-dihydropteridine:4-aminobenzoate 2-amino-4-hydroxydihydropteridine-6-methenyltransferase | H2O + 7,8-dihydropteroate <-> 4-aminobenzoate + 2-amino-6-(hydroxymethyl)-7,8-dihydropteridin-4-ol | intracellular | 2.5.1.15 | Vpar_0494 | -
ATP:2-amino-4-hydroxy-6-hydroxymethyl-7,8-dihydropteridine 6'-pyrophosphotransferase | H(+) + 2-Amino-4-hydroxy-6-hydroxymethyl-7,8-dihydropteridine diphosphate + AMP <-> ATP + 2-amino-6-(hydroxymethyl)-7,8-dihydropteridin-4-ol | intracellular | 2.7.6.3 | Vpar_0496 or MetaCyc_GHOS_513_MONOMER | -
2-amino-4-hydroxy-6-(D-erythro-1,2,3-trihydroxypropyl)-7,8-dihydropteridine glycolaldehyde-lyase | 7,8-dihydroneopterin <-> glycolaldehyde + 2-amino-6-(hydroxymethyl)-7,8-dihydropteridin-4-ol | intracellular | 4.1.2.25 | Vpar_0495 or MetaCyc_GHOS_512_MONOMER | -
4-amino-4-deoxychorismate pyruvate-lyase | H(+) + pyruvate + 4-aminobenzoate <-> 4-amino-4-deoxychorismate(1-) | intracellular | 4.1.3.38 | MetaCyc_GHOS_1206_MONOMER | -
chorismate:L-glutamine aminotransferase | chorismate(2-) + L-glutamine zwitterion <-> 4-amino-4-deoxychorismate(1-) + L-glutamate | intracellular | 2.6.1.85 | MetaCyc_GHOS_163_MONOMER | -
Tetrahydrofolyl-[Glu](n):L-glutamate gamma-ligase (ADP-forming) | Tetrahydrofolyl-[Glu](n) + ATP + L-glutamate <-> Tetrahydrofolyl-[Glu](n) + ADP + phosphate | intracellular | 6.3.2.17 | Vpar_1251 | -
Tetrahydrofolate:L-glutamate gamma-ligase (ADP-forming) | ATP + (6S)-5,6,7,8-tetrahydrofolate + L-glutamate <-> a tetrahydrofolate-glutamate + ADP + phosphate | intracellular | 6.3.2.17 | Vpar_1251 | -
GTP 8,9-lyase (cyclic pyranopterin monophosphate-forming) | H2O + GTP <-> diphosphate(3-) + cyclic pyranopterin monophosphate hydrate | intracellular | 4.1.99.18 | Vpar_1285 or Vpar_1329 | -
R04638 | H2O + 7,8-dihydroneopterin 3'-triphosphate(4-) <-> H(+) + diphosphate(3-) + 7,8-dihydroneopterin 3'-phosphate(2-) | intracellular | 3.6.1.-, 3.6.1.n4 | - | -
R04621 | phosphate + 7,8-dihydroneopterin <-> 7,8-dihydroneopterin 3'-phosphate(2-) + H2O | intracellular | 3.6.1.- | - | -
5,6,7,8-tetrahydrofolate:NADP+ oxidoreductase | 2 H(+) + 2 NADPH + folate <-> 2 NADP(+) + (6S)-5,6,7,8-tetrahydrofolate | intracellular | 1.5.1.3 | Vpar_1384 | -
7-aminomethyl-7-carbaguanine:NADP+ oxidoreductase | 3 H(+) + 7-cyano-7-deazaguanine + 2 NADPH <-> 7-ammoniomethyl-7-deazaguanine + 2 NADP(+) | intracellular | 1.7.1.13 | Vpar_0139 or MetaCyc_GHOS_142_MONOMER | -
GTP 8,9-hydrolase | H(+) + H2O + GTP <-> Formamidopyrimidine nucleoside triphosphate | intracellular | 3.5.4.16 | Vpar_0493 or Vpar_1192 | -
formamidopyrimidine nucleoside triphosphate amidohydrolase | H2O + Formamidopyrimidine nucleoside triphosphate <-> 2 H(+) + formate + triaminopyrimidine triphosphate | intracellular | 3.5.4.16 | Vpar_0493 or Vpar_1192 | -
2,5-Diaminopyrimidine nucleoside triphosphate mutase | H(+) + triaminopyrimidine triphosphate <-> 2,5-Diamino-6-(5'-triphosphoryl-3',4'-trihydroxy-2'-oxopentyl)- amino-4-oxopyrimidine | intracellular | 3.5.4.16 | Vpar_0493 or Vpar_1192 | -
2-Amino-4-hydroxy-6-(erythro-1,2,3-trihydroxypropyl) dihydropteridine triphosphate hydrolase | H(+) + H2O + 7,8-dihydroneopterin 3'-triphosphate(4-) <-> 2,5-Diamino-6-(5'-triphosphoryl-3',4'-trihydroxy-2'-oxopentyl)- amino-4-oxopyrimidine | intracellular | 3.5.4.16 | Vpar_0493 or Vpar_1192 | -
7-carboxy-7-carbaguanine:ammonia ligase (ADP-forming) | H(+) + H2O + 7-cyano-7-deazaguanine + ADP + phosphate <-> NH4(+) + ATP + 7-carboxy-7-deazaguanine | intracellular | 6.3.4.20 | Vpar_1552 | -
6-carboxy-5,6,7,8-tetrahydropterin ammonia-lyase | H(+) + 6-carboxy-5,6,7,8-tetrahydropterin <-> NH4(+) + 7-carboxy-7-deazaguanine | intracellular | 4.3.99.3 | Vpar_1193 | -
2-amino-4-hydroxy-6-(erythro-1,2,3-trihydroxypropyl) dihydropteridine triphosphate lyase | H(+) + triphosphate(4-) + 6-pyruvoyl-5,6,7,8-tetrahydropterin <-> H(+) + 7,8-dihydroneopterin 3'-triphosphate(4-) | intracellular | 4.2.3.12 | Vpar_1194 or MetaCyc_GHOS_1225_MONOMER | -
7,8-dihydroneopterin 3'-triphosphate acetaldehyde-lyase (6-carboxy-5,6,7,8-tetrahydropterin and triphosphate-forming) | H(+) + H2O + 7,8-dihydroneopterin 3'-triphosphate(4-) <-> 2 H(+) + 6-carboxy-5,6,7,8-tetrahydropterin + triphosphate(4-) + acetaldehyde | intracellular | 4.1.2.50 | Vpar_1194 | -

Genes: Vpar_1384, MetaCyc_GHOS_1578_MONOMER, Vpar_1251, MetaCyc_GHOS_1283_MONOMER, Vpar_0494, MetaCyc_GHOS_511_MONOMER, Vpar_0496, MetaCyc_GHOS_513_MONOMER, Vpar_0495, MetaCyc_GHOS_512_MONOMER, Vpar_0493, Vpar_1192, Vpar_1194, MetaCyc_GHOS_1225_MONOMER, Vpar_1285, Vpar_1329, Vpar_1193, Vpar_1552, Vpar_0139, MetaCyc_GHOS_142_MONOMER, MetaCyc_GHOS_1206_MONOMER, MetaCyc_GHOS_163_MONOMER

Subsystem: Folate biosynthesis